Rhodopseudomonas palustris CGA009 SEED model (ModelSEED/ProjectNotebooks): Arginine Biosynthesis
Organism: Rhodopseudomonas palustris CGA009
9 reactions and 9 genes.

- 2-Oxoglutarate + N-Acetylornithine ⇌ L-Glutamate + 2-Acetamido-5-oxopentanoate in the cytosol. N2-Acetyl-L-ornithine:2-oxoglutarate aminotransferase (EC 2.6.1.11), encoded by peg.4750.
- Acetyl-CoA + L-Glutamate → CoA + H+ + N-Acetyl-L-glutamate in the cytosol. Acetyl-CoA:L-glutamate N-acetyltransferase (EC 2.3.1.1), encoded by peg.589.
- L-Glutamate + N-Acetylornithine ⇌ Ornithine + N-Acetyl-L-glutamate in the cytosol. N2-Acetyl-L-ornithine:L-glutamate N-acetyltransferase (EC 2.3.1.35), encoded by peg.589.
- Ornithine + Carbamoylphosphate → Phosphate + 2 H+ + Citrulline in the cytosol. Carbamoyl-phosphate:L-ornithine carbamoyltransferase (EC 2.1.3.3), encoded by peg.4749.
- ATP + L-Aspartate + Citrulline ⇌ PPi + AMP + L-Argininosuccinate in the cytosol. L-Citrulline:L-aspartate ligase (AMP-forming) (EC 6.3.4.5), encoded by peg.389.
- L-Argininosuccinate ⇌ L-Arginine + Fumarate in the cytosol. N-(L-Argininosuccinate) arginie-lyase (EC 4.3.2.1), encoded by peg.4720.
- H2O + N-Acetylornithine ⇌ Acetate + Ornithine in the cytosol. N2-Acetyl-L-ornithine amidohydrolase (EC 3.5.1.14), encoded by peg.2313 or peg.3015.
- ATP + H+ + N-Acetyl-L-glutamate ⇌ ADP + n-acetylglutamyl-phosphate in the cytosol. ATP:N-acetyl-L-glutamate 5-phosphotransferase (EC 2.7.2.8), encoded by peg.626.
- NADPH + n-acetylglutamyl-phosphate → NADP + Phosphate + 2-Acetamido-5-oxopentanoate in the cytosol. N-Acetyl-L-glutamate-5-semialdehyde:NADP+ 5-oxidoreductase (EC 1.2.1.38), encoded by peg.2476.

Genes: peg.4720, peg.4750, peg.589, peg.2476, peg.389, peg.4749, peg.2313, peg.3015, peg.626